Valine, leucine and isoleucine biosynthesis in an organism or community that the file does not name
Subsystem of Model Exported from COBRA Toolbox (emilpaulitz/PCM), a genome-scale metabolic model of an organism or community that the file does not name. It holds 20 reactions and 15 genes.

1. L-threonine ammonia-lyase (2-oxobutanoate-forming), EC 4.3.1.19
   L-Threonine → Ammonia + 2-Oxobutanoate  (chloroplast)
   Genes: ATKyr_1_3G18860
   Rhea 22108, 22109; KEGG R00996; MetaNetX MNXR104714

2. pyruvate:2-oxobutanoate acetaldehydetransferase (decarboxylating), EC 2.2.1.6
   Pyruvate + 2 H+, proton + 2-Oxobutanoate → CO2, carbon dioxide + (S)-2-Aceto-2-hydroxybutanoate  (chloroplast)
   Genes: ATKyr_1_3G43920
   Rhea 27654, 27655; KEGG R08648; MetaNetX MNXR151587

3. (S)-2-Aceto-2-hydroxybutanoate:NADP+ oxidoreductase (isomerizing), EC 1.1.1.86
   (S)-2-Aceto-2-hydroxybutanoate ⇌ (R)-3-Hydroxy-3-methyl-2-oxopentanoate  (chloroplast)
   Genes: ATKyr_1_3G53590
   Rhea 25404, 25405; KEGG R05069; MetaNetX MNXR191966

4. (R)-2,3-Dihydroxy-3-methylpentanoate:NADP+ oxidoreductase (isomerizing), EC 1.1.1.86
   Nicotinamide adenine dinucleotide phosphate + (R)-2,3-Dihydroxy-3-methylpentanoate ⇌ Nicotinamide adenine dinucleotide phosphate - reduced + H+, proton + (R)-3-Hydroxy-3-methyl-2-oxopentanoate  (chloroplast)
   Genes: ATKyr_1_3G53590
   KEGG R05068; MetaNetX MNXR188296

5. L-Isoleucine:2-oxoglutarate aminotransferase, EC 2.6.1.42
   alpha-Ketoglutarate, 2-Oxoglutarate + H+, proton + L-Isoleucine ⇌ Glutamate + (S)-3-Methyl-2-oxopentanoic acid  (chloroplast)
   Genes: ATKyr_1_3G45010
   Rhea 24801, 24802; KEGG R02199; MetaNetX MNXR198610

6. L-Leucine:2-oxoglutarate aminotransferase, EC 2.6.1.42
   alpha-Ketoglutarate, 2-Oxoglutarate + L-Leucine ⇌ Glutamate + 4-Methyl-2-oxopentanoate  (chloroplast)
   Genes: ATKyr_1_3G45010
   Rhea 18321, 18322; KEGG R01090; MetaNetX MNXR192685

7. L-Valine:2-oxoglutarate aminotransferase, EC 2.6.1.42
   alpha-Ketoglutarate, 2-Oxoglutarate + L-Valine ⇌ Glutamate + 3-Methyl-2-oxobutanoate  (chloroplast)
   Genes: ATKyr_1_3G45010
   Rhea 24813, 24814; KEGG R01214; MetaNetX MNXR96230

8. acetyl-CoA:3-methyl-2-oxobutanoate C-acetyltransferase (thioester-hydrolysing, carboxymethyl-forming);, EC 2.3.3.13
   H2O, water + [FA0705] CoA 2:0 [Acetyl coenzyme A] + 3-Methyl-2-oxobutanoate → Coenzyme A + H+, proton + alpha-Isopropylmalate  (chloroplast)
   Genes: ATKyr_1_1G27210 or ATKyr_1_1G66380 or ATKyr_1_5G29780 or ATKyr_1_5G29790
   Rhea 21524, 21525; KEGG R01213; MetaNetX MNXR188277

9. 2-Isopropylmalate hydro-lyase, EC 4.2.1.33
   2 H+, proton + alpha-Isopropylmalate ⇌ H2O, water + 2-Isopropylmaleate  (chloroplast)
   Genes: ATKyr_1_2G43520 and ATKyr_1_4G20580
   Rhea 16293, 16294; KEGG R03968; MetaNetX MNXR195472

10. 3-Isopropylmalate hydro-lyase, EC 4.2.1.33
   2 H+, proton + (2R,3S)-3-Isopropylmalate ⇌ H2O, water + 2-Isopropylmaleate  (chloroplast)
   Genes: ATKyr_1_2G43520 and ATKyr_1_4G20580
   Rhea 10676, 10677; KEGG R04001; MetaNetX MNXR195474

11. (R)-2,3-Dihydroxy-3-methylbutanoate hydro-lyase, EC 4.2.1.9
   (R)-2,3-dihydroxy-3-methylbutanoate ⇌ H2O, water + 3-Methyl-2-oxobutanoate  (chloroplast)
   Genes: ATKyr_1_3G33130
   Rhea 20936, 20937; KEGG R04441; MetaNetX MNXR97358

12. 2-methylmaleate hydratase;, EC 4.2.1.35
   H2O, water + 2-Methylmaleate → D-erythro-3-Methylmalate  (chloroplast)
   Rhea 42424, 42425; KEGG R03898; MetaNetX MNXR153206
   Note: Evidence and GPR from Uniprot or BRENDA

13. (2R,3S)-3-methylmalate:NAD+ oxidoreductase, EC 1.1.1.85
   Nicotinamide adenine dinucleotide - reduced + CO2, carbon dioxide + 2 H+, proton + 2-Oxobutanoate ⇌ Nicotinamide adenine dinucleotide + D-erythro-3-Methylmalate  (chloroplast)
   Genes: At1g31180 or At1g80560 or At5g14200
   Rhea 32715, 32716; KEGG R00994; MetaNetX MNXR106779

14. rxn05109, EC 2.3.3.21
   H2O, water + Pyruvate + [FA0705] CoA 2:0 [Acetyl coenzyme A] + H+, proton → Coenzyme A + (R)-2-Methylmalate  (chloroplast)
   Rhea 19045, 19046; KEGG R07399; MetaNetX MNXR149906
   Note: Evidence and GPR from Uniprot or BRENDA

15. (R)-2-methylmalate hydro-lyase (2-methylmaleate-forming), EC 4.2.1.35
   (R)-2-Methylmalate → H2O, water + 2-Methylmaleate  (chloroplast)
   Rhea 22332, 22333; KEGG R03896; MetaNetX MNXR148444
   Note: Evidence and GPR from Uniprot or BRENDA

16. (2R,3S)-3-isopropylmalate:NAD+ oxidoreductase, EC 1.1.1.85
   Nicotinamide adenine dinucleotide + H+, proton + (2R,3S)-3-Isopropylmalate → Nicotinamide adenine dinucleotide - reduced + (2S)-2-Isopropyl-3-oxosuccinate  (chloroplast)
   Genes: ATKyr_1_1G72720
   Rhea 10892, 10893; KEGG R04426; MetaNetX MNXR100878

17. 2-Oxo-4-methyl-3-carboxypentanoate decarboxylation, EC 1.1.1.85
   (2S)-2-Isopropyl-3-oxosuccinate → CO2, carbon dioxide + H+, proton + 4-Methyl-2-oxopentanoate  (chloroplast)
   Genes: ATKyr_1_1G72720
   Rhea 25078, 25079; KEGG R01652; MetaNetX MNXR102180

18. (R)-2,3-Dihydroxy-3-methylbutanoate:NADP+ oxidoreductase (isomerizing), EC 1.1.1.86
   Nicotinamide adenine dinucleotide phosphate + (R)-2,3-dihydroxy-3-methylbutanoate ⇌ Nicotinamide adenine dinucleotide phosphate - reduced + H+, proton + 3-Hydroxy-3-methyl-2-oxobutanoic acid  (chloroplast)
   Genes: ATKyr_1_3G53590
   Rhea 31139, 31140; KEGG R04440; MetaNetX MNXR100904

19. AL synthase, EC 2.2.1.6, 1.2.4.1
   Pyruvate + ThPP, Thiamine pyrophosphate + H+, proton → CO2, carbon dioxide + 2-(alpha-Hydroxyethyl)thiamine diphosphate  (chloroplast)
   Genes: ATKyr_1_3G43920
   KEGG R00014; MetaNetX MNXR102428

20. (R)-2,3-Dihydroxy-3-methylpentanoate hydro-lyase, EC 4.2.1.9
   (R)-2,3-Dihydroxy-3-methylpentanoate → H2O, water + (S)-3-Methyl-2-oxopentanoic acid  (chloroplast)
   Genes: ATKyr_1_3G33130
   Rhea 27694, 27695; KEGG R05070; MetaNetX MNXR198617